AGORA2 Lactobacillus plantarum subsp plantarum NC8: Transport, extracellular (part 2 of 2)
Organism: Lactobacillus plantarum subsp plantarum NC8
181 reactions and 203 genes.
Reactions are grouped by the subsystem they have in other AGORA2 strains.

90. Hydroxymethylpyrimidine transport via ABC (HMPyrABC)
   4-Amino-5-hydroxymethyl-2-methylpyrimidine [extracellular] + ATP [cytoplasm] + Water [cytoplasm] => 4-Amino-5-hydroxymethyl-2-methylpyrimidine [cytoplasm] + ADP [cytoplasm] + proton [cytoplasm] + hydrogenphosphate [cytoplasm]
   Genes: 1036177.3.797_28.peg or 1036177.3.798_29.peg or 1036177.3.799_26.peg

91. Hydroxymethylpyrimidine transport via proton symporter (HMPyrHsym)
   4-Amino-5-hydroxymethyl-2-methylpyrimidine [extracellular] + proton [extracellular] => 4-Amino-5-hydroxymethyl-2-methylpyrimidine [cytoplasm] + proton [cytoplasm]
   Genes: 1036177.3.711.peg

92. Hypoxanthine Transport (HYXNt)
   Hypoxanthine [extracellular] <=> Hypoxanthine [cytoplasm]
   Genes: NC8_RS06535 or NC8_RS13970

93. L-isoleucine transport via ABC system (ILEabc)
   ATP [cytoplasm] + Water [cytoplasm] + L-isoleucine [extracellular] => ADP [cytoplasm] + proton [cytoplasm] + L-isoleucine [cytoplasm] + hydrogenphosphate [cytoplasm]
   Genes: 1036177.3.19_24.peg or 1036177.3.20_25.peg or 1036177.3.21_26.peg or 1036177.3.22_23.peg or 1036177.3.23_22.peg

94. L-isoleucine reversible transport via proton symport (ILEt2r)
   proton [extracellular] + L-isoleucine [extracellular] <=> proton [cytoplasm] + L-isoleucine [cytoplasm]
   Genes: NC8_RS12255 or NC8_RS01935 or NC8_RS04630

95. Transport of L-Isoleucine  via Sodium Symport (ILEt4)
   L-isoleucine [extracellular] + Sodium [extracellular] => L-isoleucine [cytoplasm] + Sodium [cytoplasm]
   Genes: 1036177.3.2513_27.peg or 1036177.3.406_27.peg or 1036177.3.962_27.peg

96. isethionate transport via ABC system (ISETACabc)
   ATP [cytoplasm] + Water [cytoplasm] + Isethionic acid [extracellular] => ADP [cytoplasm] + proton [cytoplasm] + Isethionic acid [cytoplasm] + hydrogenphosphate [cytoplasm]
   Genes: NC8_RS05085 and unknown gene and NC8_RS05080

97. Lactulose transport via proton symport (LACTLt)
   proton [extracellular] + Lactulose [extracellular] <=> proton [cytoplasm] + Lactulose [cytoplasm]

98. Lithocholate exporter (LCAT)
   lithocholate [cytoplasm] + proton [cytoplasm] <=> lithocholate [extracellular] + proton [extracellular]

99. lactose transport via ABC system (import) (LCTSabc)
   ATP [cytoplasm] + Water [cytoplasm] + Lactose [extracellular] => ADP [cytoplasm] + proton [cytoplasm] + Lactose [cytoplasm] + hydrogenphosphate [cytoplasm]

100. L-cysteate transport via ABC system (LCYSTabc)
   L-cysteate(1-) [extracellular] + ATP [cytoplasm] + Water [cytoplasm] => L-cysteate(1-) [cytoplasm] + ADP [cytoplasm] + proton [cytoplasm] + hydrogenphosphate [cytoplasm]
   Genes: NC8_RS05080 and unknown gene and NC8_RS05085

101. L-leucine transport via ABC system (LEUabc)
   ATP [cytoplasm] + Water [cytoplasm] + L-leucine [extracellular] => ADP [cytoplasm] + proton [cytoplasm] + L-leucine [cytoplasm] + hydrogenphosphate [cytoplasm]
   Genes: 1036177.3.19_24.peg or 1036177.3.20_25.peg or 1036177.3.21_26.peg or 1036177.3.22_23.peg or 1036177.3.23_22.peg

102. L-leucine reversible transport via proton symport (LEUt2r)
   proton [extracellular] + L-leucine [extracellular] <=> proton [cytoplasm] + L-leucine [cytoplasm]
   Genes: NC8_RS01935 or NC8_RS12255 or NC8_RS04630

103. Transport of L-Leucine via Sodium Symport (LEUt4)
   L-leucine [extracellular] + Sodium [extracellular] => L-leucine [cytoplasm] + Sodium [cytoplasm]
   Genes: 1036177.3.2513_27.peg or 1036177.3.406_27.peg or 1036177.3.962_27.peg

104. L-lysine transport out via proton antiport (cytoplasm to extracellular) (LYSt3)
   proton [extracellular] + L-lysine [cytoplasm] => proton [cytoplasm] + L-lysine [extracellular]
   Genes: NC8_RS08810

105. L-Lactate Reversible Transport via Proton Symport (L_LACt2r)
   proton [extracellular] + L-lactate [extracellular] <=> proton [cytoplasm] + L-lactate [cytoplasm]
   Genes: NC8_RS10400

106. na1[c]/malate symporter (MALNAt)
   L-malate [extracellular] + Sodium [extracellular] <=> L-malate [cytoplasm] + Sodium [cytoplasm]
   Genes: NC8_RS03170 or NC8_RS07480 or NC8_RS07535

107. L-malate reversible transport via proton symport (MALt2r)
   proton [extracellular] + L-malate [extracellular] <=> proton [cytoplasm] + L-malate [cytoplasm]
   Genes: NC8_RS07480 or NC8_RS03170 or NC8_RS07535

108. maltohexaose transport via ABC system (MALTHXabc)
   ATP [cytoplasm] + Water [cytoplasm] + Maltohexaose [extracellular] => ADP [cytoplasm] + proton [cytoplasm] + Maltohexaose [cytoplasm] + hydrogenphosphate [cytoplasm]
   Genes: NC8_RS03650 or NC8_RS03655 or NC8_RS03645

109. Maltotriose transport via ABC system (MALTTRabc), EC 3.6.3
   ATP [cytoplasm] + Water [cytoplasm] + maltotriose [extracellular] => ADP [cytoplasm] + proton [cytoplasm] + maltotriose [cytoplasm] + hydrogenphosphate [cytoplasm]
   Genes: NC8_RS03645 and NC8_RS03650 and unknown gene and NC8_RS03655

110. maltose transport via ABC system (MALTabc), EC 3.6.3.19
   ATP [cytoplasm] + Water [cytoplasm] + Maltose [extracellular] => ADP [cytoplasm] + proton [cytoplasm] + Maltose [cytoplasm] + hydrogenphosphate [cytoplasm]
   Genes: (NC8_RS02655 and NC8_RS02645 and NC8_RS02650) or NC8_RS02615 or NC8_RS03670 or (NC8_RS03645 and NC8_RS03650 and NC8_RS03655)

111. maltose transport via PEP:Pyr PTS (MALTpts)
   Maltose [extracellular] + Phosphoenolpyruvate [cytoplasm] => Maltose 6-phosphate [cytoplasm] + Pyruvate [cytoplasm]
   Genes: unknown gene and NC8_RS08250 and NC8_RS13340 and NC8_RS13340

112. mannotriose transport via ABC transporter (MANTRabc)
   ATP [cytoplasm] + Water [cytoplasm] + mannotriose (beta-1,4) [extracellular] => ADP [cytoplasm] + proton [cytoplasm] + mannotriose (beta-1,4) [cytoplasm] + hydrogenphosphate [cytoplasm]

113. mannose transport via ABC transporter (MANabc)
   ATP [cytoplasm] + Water [cytoplasm] + D-Mannose [extracellular] => ADP [cytoplasm] + proton [cytoplasm] + D-Mannose [cytoplasm] + hydrogenphosphate [cytoplasm]

114. D-mannose transport via PEP:Pyr PTS (MANpts)
   D-Mannose [extracellular] + Phosphoenolpyruvate [cytoplasm] => D-Mannose 6-phosphate [cytoplasm] + Pyruvate [cytoplasm]
   Genes: NC8_RS05645 or (unknown gene and (NC8_RS05665 or NC8_RS05635) and NC8_RS08250 and NC8_RS05640 and (NC8_RS12890 or NC8_RS05635))

115. melibiose transport via ABC system (import) (MELIBabc)
   ATP [cytoplasm] + Water [cytoplasm] + Melibiose [extracellular] => ADP [cytoplasm] + proton [cytoplasm] + Melibiose [cytoplasm] + hydrogenphosphate [cytoplasm]

116. L-methionyl-L-alanine transport via ABC system (METALAabc)
   ATP [cytoplasm] + Water [cytoplasm] + L-methionyl-L-alanine [extracellular] => ADP [cytoplasm] + proton [cytoplasm] + L-methionyl-L-alanine [cytoplasm] + hydrogenphosphate [cytoplasm]
   Genes: NC8_RS08220 or NC8_RS08210 or NC8_RS08215 or NC8_RS02920 or NC8_RS03315 or NC8_RS02830 or NC8_RS08200 or NC8_RS06245 or NC8_RS03745 or NC8_RS03750

117. D-methionine transport via ABC system (METDabc)
   ATP [cytoplasm] + Water [cytoplasm] + D-Methionine [extracellular] => ADP [cytoplasm] + proton [cytoplasm] + D-Methionine [cytoplasm] + hydrogenphosphate [cytoplasm]
   Genes: (NC8_RS04340 or WP_003644654.1 or NC8_RS12970 or NC8_RS10125) and (NC8_RS10120 or NC8_RS12975 or NC8_RS04350) and unknown gene

118. L-methionine S-oxide transport via ABC system (METSOX1abc)
   ATP [cytoplasm] + Water [cytoplasm] + L-Methionine Sulfoxide [extracellular] => ADP [cytoplasm] + proton [cytoplasm] + L-Methionine Sulfoxide [cytoplasm] + hydrogenphosphate [cytoplasm]
   Genes: (NC8_RS04350 or NC8_RS12975 or NC8_RS10120) and (NC8_RS04340 or WP_003644654.1 or NC8_RS12970 or NC8_RS10125) and unknown gene

119. L-methionine R-oxide transport via ABC system (METSOX2abc)
   ATP [cytoplasm] + Water [cytoplasm] + L-methionine-R-sulfoxide [extracellular] => ADP [cytoplasm] + proton [cytoplasm] + L-methionine-R-sulfoxide [cytoplasm] + hydrogenphosphate [cytoplasm]
   Genes: (NC8_RS12970 or WP_003644654.1 or NC8_RS04340 or NC8_RS10125) and (NC8_RS10120 or NC8_RS12975 or NC8_RS04350) and unknown gene

120. L-methionine transport via ABC system (METabc)
   ATP [cytoplasm] + Water [cytoplasm] + L-methionine [extracellular] => ADP [cytoplasm] + proton [cytoplasm] + L-methionine [cytoplasm] + hydrogenphosphate [cytoplasm]
   Genes: 1036177.3.2069_23.peg or 1036177.3.2070_24.peg or 1036177.3.2071_25.peg or 1036177.3.2640_25.peg or 1036177.3.2641_24.peg or 1036177.3.2642_23.peg or 1036177.3.736_28.peg or 1036177.3.737_27.peg or 1036177.3.738_26.peg or 1036177.3.901_25.peg or 1036177.3.902_23.peg or 1036177.3.903_24.peg

121. Menaquinone secretion (menaquinone 7) (MK7te)
   Menaquinone 7 [extracellular] => Menaquinone 7 [cytoplasm]

122. mannitol transport via PEP:Pyr PTS (MNLpts)
   D-Mannitol [extracellular] + Phosphoenolpyruvate [cytoplasm] => D-Mannitol 1-phosphate [cytoplasm] + Pyruvate [cytoplasm]
   Genes: NC8_RS03890 and NC8_RS03900 and NC8_RS08250 and unknown gene and NC8_RS03890

123. manganese transport via ABC system (MNabc), EC 3.6.3.35
   ATP [cytoplasm] + Water [cytoplasm] + Mn2+ [extracellular] => ADP [cytoplasm] + proton [cytoplasm] + Mn2+ [cytoplasm] + hydrogenphosphate [cytoplasm]
   Genes: NC8_RS07510 and unknown genes and NC8_RS07515

124. manganese transport in via proton symport (MNt2)
   proton [extracellular] + Mn2+ [extracellular] => proton [cytoplasm] + Mn2+ [cytoplasm]
   Genes: NC8_RS08400 or NC8_RS04030 or NC8_RS00145

125. MOPS transport via ABC system (MOPSabc)
   ATP [cytoplasm] + Water [cytoplasm] + 3-(n-Morpholino)Propanesulfonic Acid [extracellular] => ADP [cytoplasm] + proton [cytoplasm] + 3-(n-Morpholino)Propanesulfonic Acid [cytoplasm] + hydrogenphosphate [cytoplasm]
   Genes: unknown gene and NC8_RS05080 and NC8_RS05085

126. methanesulfonate transport via ABC system (periplasm) (MSO3abc)
   ATP [cytoplasm] + Water [cytoplasm] + methanesulfonate [extracellular] => ADP [cytoplasm] + proton [cytoplasm] + methanesulfonate [cytoplasm] + hydrogenphosphate [cytoplasm]
   Genes: NC8_RS05085 and NC8_RS05080 and unknown gene

127. Transport of Thf, Extracellular (MTHFTe)
   5-Methyltetrahydrofolate [cytoplasm] => 5-Methyltetrahydrofolate [extracellular]

128. Uptake of Nicotinic Acid (NACUP)
   Nicotinate [extracellular] => Nicotinate [cytoplasm]
   Genes: 1036177.3.2704.peg

129. sodium transport out via proton antiport (NAt3)
   proton [extracellular] + Sodium [cytoplasm] => proton [cytoplasm] + Sodium [extracellular]
   Genes: WP_003644697.1 or WP_003643802.1 or NC8_RS13605 or NC8_RS13840 or NC8_RS06390 or ((WP_043992516.1 or WP_003643687.1) and (WP_003644697.1 or WP_003643802.1 or NC8_RS13605 or NC8_RS13840 or NC8_RS06390))

130. Transport of Ammonium ion (NH4tb), EC 3.2.1.18
   Ammonium [extracellular] <=> Ammonium [cytoplasm]

131. NMN permease (NMNP)
   NMN [extracellular] => NMN [cytoplasm]
   Genes: 1036177.3.1087_8.peg

132. O2 transport in via diffusion (O2t5i)
   O2 [extracellular] => O2 [cytoplasm]

133. Lead (Pb+2) ABC transporter (PBt)
   ATP [cytoplasm] + Water [cytoplasm] + Lead [cytoplasm] => ADP [cytoplasm] + proton [cytoplasm] + Lead [extracellular] + hydrogenphosphate [cytoplasm]
   Genes: NC8_RS01585 or NC8_RS01450 or NC8_RS00390

134. L-phenylalanine reversible transport via proton symport (PHEt2r)
   proton [extracellular] + L-phenylalanine [extracellular] <=> proton [cytoplasm] + L-phenylalanine [cytoplasm]

135. phosphate transport via ABC system (PIabc), EC 3.6.3.27
   ATP [cytoplasm] + Water [cytoplasm] + hydrogenphosphate [extracellular] => ADP [cytoplasm] + proton [cytoplasm] + 2 hydrogenphosphate [cytoplasm]
   Genes: (NC8_RS06075 or NC8_RS06070) and (NC8_RS06055 or NC8_RS06005) and NC8_RS06065 and NC8_RS06060

136. Pantothenate transport via ECF transporter (PNTOabc)
   ATP [cytoplasm] + Water [cytoplasm] + (R)-Pantothenate [extracellular] => ADP [cytoplasm] + proton [cytoplasm] + hydrogenphosphate [cytoplasm] + (R)-Pantothenate [cytoplasm]
   Genes: 1036177.3.1566.peg

137. L-proline transport via ABC system (PROabc)
   ATP [cytoplasm] + Water [cytoplasm] + L-proline [extracellular] => ADP [cytoplasm] + proton [cytoplasm] + hydrogenphosphate [cytoplasm] + L-proline [cytoplasm]
   Genes: NC8_RS04480 or NC8_RS04475

138. Putrescine-ABC transport (PTRCabc), EC 3.6.3.31
   ATP [cytoplasm] + Water [cytoplasm] + Putrescine [extracellular] => ADP [cytoplasm] + proton [cytoplasm] + hydrogenphosphate [cytoplasm] + Putrescine [cytoplasm]
   Genes: NC8_RS04235 and NC8_RS04230 and unknown genes and NC8_RS04245 and unknown gene and NC8_RS04240

139. Pyridoxamine transport via ECF transporter (PYDAMabc)
   ATP [cytoplasm] + Water [cytoplasm] + Pyridoxamine [extracellular] => ADP [cytoplasm] + proton [cytoplasm] + hydrogenphosphate [cytoplasm] + Pyridoxamine [cytoplasm]

140. Pyridoxine transport via ECF transporter (PYDXNabc)
   ATP [cytoplasm] + Water [cytoplasm] + Pyridoxine [extracellular] => ADP [cytoplasm] + proton [cytoplasm] + hydrogenphosphate [cytoplasm] + Pyridoxine [cytoplasm]
   Genes: 1036177.3.2702_17.peg

141. Ubiquinone-8 uptake via ABC transporter (Q8abc)
   ATP [cytoplasm] + Water [cytoplasm] + Ubiquinone-8 [extracellular] => ADP [cytoplasm] + proton [cytoplasm] + hydrogenphosphate [cytoplasm] + Ubiquinone-8 [cytoplasm]

142. riboflavin transport in via proton symport reversible (RIBFLVt2r)
   proton [extracellular] + Riboflavin [extracellular] <=> proton [cytoplasm] + Riboflavin [cytoplasm]
   Genes: NC8_RS10680

143. Riboflavin Transport (ATP Dependent) (RIBFLVt3)
   ATP [cytoplasm] + Water [cytoplasm] + Riboflavin [extracellular] => ADP [cytoplasm] + proton [cytoplasm] + hydrogenphosphate [cytoplasm] + Riboflavin [cytoplasm]
   Genes: 1036177.3.2187.peg

144. salicin transport via PEP:Pyr PTS (SALCpts)
   Phosphoenolpyruvate [cytoplasm] + Salicin [extracellular] => Pyruvate [cytoplasm] + Salicin 6-phosphate [cytoplasm]
   Genes: NC8_RS08250 and (NC8_RS02215 or NC8_RS06675 or NC8_RS02150) and unknown gene and (NC8_RS02150 or NC8_RS06675 or NC8_RS02215) and (NC8_RS02150 or NC8_RS06675 or NC8_RS02215)

145. D sorbitol transport via PEPPyr PTS (SBTpts)
   Phosphoenolpyruvate [cytoplasm] + D-glucitol [extracellular] => Pyruvate [cytoplasm] + D-Sorbitol 6-phosphate [cytoplasm]
   Genes: NC8_RS02695 and NC8_RS08250 and NC8_RS02700 and NC8_RS02690 and unknown gene

146. sulfate transport in via proton symport (SO4t2)
   proton [extracellular] + sulfate [extracellular] <=> proton [cytoplasm] + sulfate [cytoplasm]

147. spermidine transport via ABC system (SPMDabc), EC 3.6.3.31
   ATP [cytoplasm] + Water [cytoplasm] + Spermidine [extracellular] => ADP [cytoplasm] + proton [cytoplasm] + hydrogenphosphate [cytoplasm] + Spermidine [cytoplasm]
   Genes: NC8_RS04235 and NC8_RS04230 and unknown genes and NC8_RS04240 and unknown gene and NC8_RS04245

148. stachyose transport via ABC system (import) (STYSabc)
   ATP [cytoplasm] + Water [cytoplasm] + Stachyose [extracellular] => ADP [cytoplasm] + proton [cytoplasm] + hydrogenphosphate [cytoplasm] + Stachyose [cytoplasm]

149. succinate transport via proton symport (SUCCt2r)
   proton [extracellular] + Succinate [extracellular] <=> proton [cytoplasm] + Succinate [cytoplasm]

150. sucrose transport via PEP:Pyr PTS (SUCpts), EC 2.7.1.69
   Phosphoenolpyruvate [cytoplasm] + Sucrose [extracellular] => Pyruvate [cytoplasm] + Sucrose 6-phosphate [cytoplasm]
   Genes: unknown gene and (NC8_RS03695 or NC8_RS02190) and (NC8_RS02190 or NC8_RS03695) and NC8_RS08250

151. sulfoacetate transport via ABC system (SULFACabc)
   ATP [cytoplasm] + Water [cytoplasm] + sulfoacetate [extracellular] => ADP [cytoplasm] + proton [cytoplasm] + hydrogenphosphate [cytoplasm] + sulfoacetate [cytoplasm]
   Genes: NC8_RS05085 and unknown gene and NC8_RS05080

152. taurine transport via ABC system (TAURabc), EC 3.6.3.36
   ATP [cytoplasm] + Water [cytoplasm] + Taurine [extracellular] => ADP [cytoplasm] + proton [cytoplasm] + hydrogenphosphate [cytoplasm] + Taurine [cytoplasm]
   Genes: (NC8_RS05085 and NC8_RS05080 and unknown gene) or NC8_RS05075

153. Tetrahydrofolate secretion (THFte)
   5,6,7,8-Tetrahydrofolate [cytoplasm] => 5,6,7,8-Tetrahydrofolate [extracellular]

154. thiamine transport via ABC system (THMabc)
   ATP [cytoplasm] + Water [cytoplasm] + Thiamin [extracellular] => ADP [cytoplasm] + proton [cytoplasm] + hydrogenphosphate [cytoplasm] + Thiamin [cytoplasm]
   Genes: 1036177.3.2429_25.peg

155. Thiamine Transport in via Proton Antiport (THMt3)
   proton [cytoplasm] + Thiamin [extracellular] <=> proton [extracellular] + Thiamin [cytoplasm]
   Genes: NC8_RS01625

156. L-threonine reversible transport via proton symport (THRt2r)
   proton [extracellular] + L-threonine [extracellular] <=> proton [cytoplasm] + L-threonine [cytoplasm]

157. trehalose transport via PEP:Pyr PTS (TREpts), EC 2.7.1.69
   Phosphoenolpyruvate [cytoplasm] + Trehalose [extracellular] => Pyruvate [cytoplasm] + alpha,alpha-Trehalose 6-phosphate [cytoplasm]
   Genes: NC8_RS08250 and (NC8_RS01130 or NC8_RS04000 or NC8_RS03995) and (NC8_RS03995 or NC8_RS04000 or NC8_RS01130) and unknown gene

158. uracil transport in via proton symport (URAt2)
   proton [extracellular] + uracil [extracellular] => proton [cytoplasm] + uracil [cytoplasm]
   Genes: NC8_RS01625 or NC8_RS13060

159. L-valine transport via ABC system (VALabc)
   ATP [cytoplasm] + Water [cytoplasm] + L-valine [extracellular] => ADP [cytoplasm] + proton [cytoplasm] + hydrogenphosphate [cytoplasm] + L-valine [cytoplasm]
   Genes: 1036177.3.19_24.peg or 1036177.3.20_25.peg or 1036177.3.21_26.peg or 1036177.3.22_23.peg or 1036177.3.23_22.peg

160. L-valine reversible transport via proton symport (VALt2r)
   proton [extracellular] + L-valine [extracellular] <=> proton [cytoplasm] + L-valine [cytoplasm]
   Genes: NC8_RS04630 or NC8_RS01935 or NC8_RS12255

161. L-Valine Transport in via Sodium Symport (VALt4)
   Sodium [extracellular] + L-valine [extracellular] => Sodium [cytoplasm] + L-valine [cytoplasm]
   Genes: 1036177.3.2513_27.peg or 1036177.3.406_27.peg or 1036177.3.962_27.peg

162. xanthine transport in via proton symport (XANt2r)
   proton [extracellular] + Xanthine [extracellular] <=> proton [cytoplasm] + Xanthine [cytoplasm]
   Genes: 1036177.3.2850.peg

163. Xylotetraose transport via ABC system (XYLOTTRabc)
   ATP [cytoplasm] + Water [cytoplasm] + Xylooligosaccharide, xylotetraose [extracellular] => ADP [cytoplasm] + proton [cytoplasm] + hydrogenphosphate [cytoplasm] + Xylooligosaccharide, xylotetraose [cytoplasm]

164. D-Xylose Reversible Transport (XYLt)
   aldehydo-D-xylose [extracellular] <=> aldehydo-D-xylose [cytoplasm]
   Genes: NC8_RS02350 or NC8_RS04300 or NC8_RS07040

165. Major Facilitator (Mfs) Tcdb:2.A.18.6.3 (r1144)
   L-glutamate [extracellular] + Sodium [extracellular] => L-glutamate [cytoplasm] + Sodium [cytoplasm]
   Genes: NC8_RS14435

166. Major Facilitator(MFS) TCDB:2.A.1.14.6 (r2137)
   Chloride [extracellular] <=> Chloride [cytoplasm]

167. Major Facilitator (Mfs) Tcdb:2.A.18.8.1 (r2471)
   proton [extracellular] + L-serine [extracellular] => proton [cytoplasm] + L-serine [cytoplasm]
   Genes: NC8_RS12495 or NC8_RS01490 or NC8_RS10385 or NC8_RS04550 or NC8_RS04520 or NC8_RS04980 or NC8_RS04525

168. Major Facilitator (Mfs) Tcdb:2.A.1.44.1 (r2526)
   L-serine [extracellular] <=> L-serine [cytoplasm]
   Genes: 1036177.3.1015_12.peg or 1036177.3.1033_12.peg or 1036177.3.937_12.peg or 1036177.3.939_12.peg or 1036177.3.940_12.peg or 1036177.3.944_12.peg or 1036177.3.947_12.peg

169. 7-Aminoclonazepam transport, reversible, hypothetical reaction (t7ACZP)
   7-Aminoclonazepam [extracellular] <=> 7-Aminoclonazepam [cytoplasm]

170. 7-Amino Nitrozepam transport, reversible, hypothetical reaction (tANZP)
   7-Amino Nitrozepam [extracellular] <=> 7-Amino Nitrozepam [cytoplasm]

171. Chloramphenicol transport, reversible, hypothetical reaction (tCAP)
   Chloramphenicol [extracellular] <=> Chloramphenicol [cytoplasm]

172. Clonazepam transport, reversible, hypothetical reaction (tCZP)
   Clonazepam [extracellular] <=> Clonazepam [cytoplasm]

173. Transport of 1,4-Dihydroxy-2-naphthoate, hypothetical reaction (tDHNA)
   1,4-Dihydroxy-2-naphthoate [extracellular] <=> 1,4-Dihydroxy-2-naphthoate [cytoplasm]

174. Nitrosochloramphenicol transport, reversible, hypothetical reaction (tNCAP)
   Nitrosochloramphenicol [extracellular] <=> Nitrosochloramphenicol [cytoplasm]

175. Nitrazepam transport, reversible, hypothetical reaction (tNZP)
   Nitrazepam, Benzalin, Neozepam [extracellular] <=> Nitrazepam, Benzalin, Neozepam [cytoplasm]

176. Copper transport via ABC system (Cuabc), EC 3.6.3.4
   ATP [cytoplasm] + Cu2+ [extracellular] + Water [cytoplasm] => ADP [cytoplasm] + Cu2+ [cytoplasm] + proton [cytoplasm] + hydrogenphosphate [cytoplasm]
   Genes: WP_003642971.1 or NC8_RS01585 or NC8_RS00390 or WP_003643381.1 or NC8_RS01450

177. Copper export via ATPase (Cut1), EC 3.6.3, 3.6.3.4
   ATP [cytoplasm] + Cu2+ [cytoplasm] + Water [cytoplasm] => ADP [cytoplasm] + Cu2+ [extracellular] + proton [cytoplasm] + hydrogenphosphate [cytoplasm]
   Genes: NC8_RS00390 or NC8_RS01450 or WP_003643381.1 or WP_003642971.1 or NC8_RS01585

178. magnesium transport via ABC system (MG2abc), EC 3.6.3.2
   ATP [cytoplasm] + Water [cytoplasm] + magnesium [extracellular] => ADP [cytoplasm] + proton [cytoplasm] + magnesium [cytoplasm] + hydrogenphosphate [cytoplasm]

179. magnesium transport in/out via permease (no H+) (MGt5)
   magnesium [cytoplasm] <=> magnesium [extracellular]
   Genes: WP_003642708.1 or WP_003640865.1 or NC8_RS13470 or NC8_RS12235

180. D-ribose transport out via ABC system (RIBABCte)
   ATP [cytoplasm] + Water [cytoplasm] + D-ribose [cytoplasm] => ADP [cytoplasm] + proton [cytoplasm] + hydrogenphosphate [cytoplasm] + D-ribose [extracellular]
   Genes: unknown genes and NC8_RS02725 and unknown gene

181. D-ribose transport via ABC system (RIBabc), EC 3.6.3.17
   ATP [cytoplasm] + Water [cytoplasm] + D-ribose [extracellular] => ADP [cytoplasm] + proton [cytoplasm] + hydrogenphosphate [cytoplasm] + D-ribose [cytoplasm]
   Genes: unknown genes and NC8_RS02725) or NC8_RS02720